Reactions with no subsystem in Latilactobacillus sakei (part 2 of 2)
Subsystem of Latilactobacillus_sakei_ELA214065__testmultiplegenomes_RAST_fbamodel_SEED_model (TheMEMOLab/SalmonMicrobialGenomeAtlas_SMGA), a genome-scale metabolic model of Latilactobacillus sakei. It holds 241 reactions and 184 genes.

reaction | equation | compartment | EC | gene rule | PMID
rxn10300_c0: stearoyl-lipoteichoic acid synthesis (n=24), linked, glucose substituted | 24 UDP-glucose + Stearoyllipoteichoic acid (n=24), linked, unsubstituted <-> 24 UDP + Stearoyllipoteichoic acid (n=24), linked, glucose substituted | cytosol_0 | 2.4.1.52 | Latilactobacillus_sakei_ELA214065__testmultiplegenomes.RAST.CDS.1586 | -
rxn10318_c0: stearoyl-lipoteichoic acid synthesis (n=24), unlinked, D-alanine substituted | 24 ATP + 24 D-Alanine + Stearoyllipoteichoic acid (n=24), linked, unsubstituted -> 24 PPi + 24 AMP + 48 H+ + Stearoyllipoteichoic acid (n=24), linked, D-alanine substituted | cytosol_0 | - | Latilactobacillus_sakei_ELA214065__testmultiplegenomes.RAST.CDS.1120 | -
rxn05398_c0: 11-methyl-3-hydroxy-dodecanoyl-ACP hydro-lyase | 11-methyl-3-hydroxy-dodecanoyl-ACP <-> H2O + 11-methyl-trans-dodec-2-enoyl-ACP | cytosol_0 | 4.2.1.0 | Latilactobacillus_sakei_ELA214065__testmultiplegenomes.RAST.CDS.338 or Latilactobacillus_sakei_ELA214065__testmultiplegenomes.RAST.CDS.345 | -
rxn05442_c0: 11-methyl-trans-dodec-2-enoyl-ACP:NAD+ oxidoreductase (A-specific) | NADH + H+ + 11-methyl-trans-dodec-2-enoyl-ACP -> NAD + 11-methyl-dodecanoyl-ACP | cytosol_0 | 1.3.1.0 | Latilactobacillus_sakei_ELA214065__testmultiplegenomes.RAST.CDS.334 | -
rxn09562_c0: guanylate kinase (GMP:dATP) | H+ + dATP + GMP <-> GDP + dADP | cytosol_0 | - | Latilactobacillus_sakei_ELA214065__testmultiplegenomes.RAST.CDS.830 or Latilactobacillus_sakei_ELA214065__testmultiplegenomes.RAST.CDS.1719 | -
rxn13784_c0: RNA transcription | -> RNA transcription | cytosol_0 | - | Latilactobacillus_sakei_ELA214065__testmultiplegenomes.RAST.CDS.1259 and Latilactobacillus_sakei_ELA214065__testmultiplegenomes.RAST.CDS.1749 and (Latilactobacillus_sakei_ELA214065__testmultiplegenomes.RAST.CDS.1176 or Latilactobacillus_sakei_ELA214065__testmultiplegenomes.RAST.CDS.554 or Latilactobacillus_sakei_ELA214065__testmultiplegenomes.RAST.CDS.553) and Latilactobacillus_sakei_ELA214065__testmultiplegenomes.RAST.CDS.738 and Latilactobacillus_sakei_ELA214065__testmultiplegenomes.RAST.CDS.1748 and Latilactobacillus_sakei_ELA214065__testmultiplegenomes.RAST.CDS.1825 and Latilactobacillus_sakei_ELA214065__testmultiplegenomes.RAST.CDS.852 and Latilactobacillus_sakei_ELA214065__testmultiplegenomes.RAST.CDS.519 and (Latilactobacillus_sakei_ELA214065__testmultiplegenomes.RAST.CDS.1176 or Latilactobacillus_sakei_ELA214065__testmultiplegenomes.RAST.CDS.554 or Latilactobacillus_sakei_ELA214065__testmultiplegenomes.RAST.CDS.553) | -
rxn07976_c0: 3-hydroxyacyl-[acyl-carrier-protein] dehydratase (n-C12:1) | (R)-3-hydroxy-cis-dodec-5-enoyl-[acyl-carrier protein] <-> H2O + trans-3-cis-5-dodecenoyl-[acyl-carrier protein] | cytosol_0 | 4.2.1.61 | Latilactobacillus_sakei_ELA214065__testmultiplegenomes.RAST.CDS.338 or Latilactobacillus_sakei_ELA214065__testmultiplegenomes.RAST.CDS.345 | -
rxn08893_c0: murein D,D-carboxypeptidase (murein5p4p) (periplasm) | H2O + two linked disacharide pentapeptide and tetrapeptide murein units (uncrosslinked, middle of chain) <-> D-Alanine + two linked disacharide tetrapeptide murein units (uncrosslinked, middle of chain) | cytosol_0 | 3.4.16.4 | Latilactobacillus_sakei_ELA214065__testmultiplegenomes.RAST.CDS.464 or Latilactobacillus_sakei_ELA214065__testmultiplegenomes.RAST.CDS.291 | -
rxn10317_c0: myristoyl-lipoteichoic acid synthesis (n=24), unlinked, D-alanine substituted | 24 ATP + 24 D-Alanine + Myristoyllipoteichoic acid (n=24), linked, unsubstituted -> 24 PPi + 24 AMP + 50 H+ + Myristoyllipoteichoic acid (n=24), linked, D-alanine substituted | cytosol_0 | - | Latilactobacillus_sakei_ELA214065__testmultiplegenomes.RAST.CDS.1120 | -
rxn10322_c0: isopentadecanoyl-lipoteichoic acid synthesis (n=24), unlinked, D-alanine substituted | 24 ATP + 24 D-Alanine + Isopentadecanoyllipoteichoic acid (n=24), linked, unsubstituted -> 24 PPi + 24 AMP + 48 H+ + Isopentadecanoyllipoteichoic acid (n=24), linked, D-alanine substituted | cytosol_0 | - | Latilactobacillus_sakei_ELA214065__testmultiplegenomes.RAST.CDS.1120 | -
rxn10321_c0: isotetradecanoyl-lipoteichoic acid synthesis (n=24), unlinked, D-alanine substituted | 24 ATP + 24 D-Alanine + Isotetradecanoyllipoteichoic acid (n=24), linked, unsubstituted -> 24 PPi + 24 AMP + 48 H+ + Isotetradecanoyllipoteichoic acid (n=24), linked, D-alanine substituted | cytosol_0 | - | Latilactobacillus_sakei_ELA214065__testmultiplegenomes.RAST.CDS.1120 | -
rxn09359_c0: UDP-N-acetylmuramoyl-L-alanyl-D-gamma-glutamyl-meso-2,6-diaminopimelate-D-alanine L,D-carboxypeptidase | H2O + UDP-N-acetylmuramoyl-L-alanyl-D-gamma-glutamyl-meso-2,6-diaminopimelate-D-alanine <-> D-Alanine + UDP-N-acetylmuramoyl-L-alanyl-D-gamma-glutamyl-meso-2-6-diaminopimelate | cytosol_0 | - | Latilactobacillus_sakei_ELA214065__testmultiplegenomes.RAST.CDS.378 | -
rxn10316_c0: palmitoyl-lipoteichoic acid synthesis (n=24), unlinked, D-alanine substituted | 24 ATP + 24 D-Alanine + Palmitoyllipoteichoic acid (n=24), linked, unsubstituted -> 24 PPi + 24 AMP + 48 H+ + Palmitoyllipoteichoic acid (n=24), linked, D-alanine substituted | cytosol_0 | - | Latilactobacillus_sakei_ELA214065__testmultiplegenomes.RAST.CDS.1120 | -
rxn10323_c0: anteisopentadecanoyl-lipoteichoic acid synthesis (n=24), unlinked, D-alanine substituted | 24 ATP + 24 D-Alanine + Anteisopentadecanoyllipoteichoic acid (n=24), linked, unsubstituted -> 24 PPi + 24 AMP + 47 H+ + Anteisopentadecanoyllipoteichoic acid (n=24), linked, D-alanine substituted | cytosol_0 | - | Latilactobacillus_sakei_ELA214065__testmultiplegenomes.RAST.CDS.1120 | -
rxn10191_c0: D-alanine-poly(phosphoribitol) ligase | 45 ATP + 45 D-Alanine + Prenol-45n teichoic acid -> 45 PPi + 45 AMP + 90 H+ + Prenol-45n teichoic acid-alanine substituted | cytosol_0 | 6.1.1.13 | Latilactobacillus_sakei_ELA214065__testmultiplegenomes.RAST.CDS.1120 and Latilactobacillus_sakei_ELA214065__testmultiplegenomes.RAST.CDS.1118 and Latilactobacillus_sakei_ELA214065__testmultiplegenomes.RAST.CDS.1117 | -
rxn08890_c0: murein D,D-carboxypeptidase (murein5px4p) (periplasm) | H2O + two disacharide linked murein units, pentapeptide crosslinked tetrapeptide (A2pm->D-ala) (middle of chain) <-> D-Alanine + two disacharide linked murein units, tetrapeptide corsslinked tetrapeptide (A2pm->D-ala) (middle of chain) | cytosol_0 | 3.4.16.4 | Latilactobacillus_sakei_ELA214065__testmultiplegenomes.RAST.CDS.464 or Latilactobacillus_sakei_ELA214065__testmultiplegenomes.RAST.CDS.291 | -
rxn10320_c0: anteisoheptadecanoyl-lipoteichoic acid synthesis (n=24), unlinked, D-alanine substituted | 24 ATP + 24 D-Alanine + Anteisoheptadecanoyllipoteichoic acid (n=24), linked, unsubstituted -> 24 PPi + 24 AMP + 48 H+ + Anteisoheptadecanoyllipoteichoic acid (n=24), linked, D-alanine substituted | cytosol_0 | - | Latilactobacillus_sakei_ELA214065__testmultiplegenomes.RAST.CDS.1120 | -
rxn05381_c0: 14-methyl-3-hydroxy-hexa-decanoyl-ACP hydro-lyase | 14-methyl-3-hydroxy-hexa-decanoyl-ACP <-> H2O + 14-methyl-trans-hexa-dec-2-enoyl-ACP | cytosol_0 | 4.2.1.0 | Latilactobacillus_sakei_ELA214065__testmultiplegenomes.RAST.CDS.338 or Latilactobacillus_sakei_ELA214065__testmultiplegenomes.RAST.CDS.345 | -
rxn05438_c0: 14-methyl-trans-hexa-dec-2-enoyl-ACP:NAD+ oxidoreductase (A-specific) | NADH + H+ + 14-methyl-trans-hexa-dec-2-enoyl-ACP -> NAD + 14-methyl-hexa-decanoyl-ACP | cytosol_0 | 1.3.1.0 | Latilactobacillus_sakei_ELA214065__testmultiplegenomes.RAST.CDS.334 | -
rxn01133_c0: Acetyl-CoA:maltose O-acetyltransferase | Acetyl-CoA + Maltose -> CoA + Acetyl-maltose | cytosol_0 | 2.3.1.79 | Latilactobacillus_sakei_ELA214065__testmultiplegenomes.RAST.CDS.1770 or Latilactobacillus_sakei_ELA214065__testmultiplegenomes.RAST.CDS.904 | -
rxn12643_c0: aminopeptidase | H2O + Ala-Leu -> L-Alanine + L-Leucine | cytosol_0 | 3.4.13.18 | Latilactobacillus_sakei_ELA214065__testmultiplegenomes.RAST.CDS.1527 | -
rxn10294_c0: isotetradecanoyl-lipoteichoic acid synthesis (n=24), linked, unsubstituted | 24 CDPglycerol + Diglucosyl-1,2 diisotetradecanoylglycerol <-> 24 CMP + 24 H+ + Isotetradecanoyllipoteichoic acid (n=24), linked, unsubstituted | cytosol_0 | 2.7.8.12 | Latilactobacillus_sakei_ELA214065__testmultiplegenomes.RAST.CDS.1589 | -
rxn10303_c0: isotetradecanoyl-lipoteichoic acid synthesis (n=24), linked, glucose substituted | 24 UDP-glucose + Isotetradecanoyllipoteichoic acid (n=24), linked, unsubstituted <-> 24 UDP + Isotetradecanoyllipoteichoic acid (n=24), linked, glucose substituted | cytosol_0 | 2.4.1.52 | Latilactobacillus_sakei_ELA214065__testmultiplegenomes.RAST.CDS.1586 | -
rxn10312_c0: isotetradecanoyl-lipoteichoic acid synthesis (n=24), linked, N-acetylglucosamine substituted | 24 UDP-N-acetylglucosamine + Isotetradecanoyllipoteichoic acid (n=24), linked, unsubstituted <-> 24 UDP + Isotetradecanoyllipoteichoic acid (n=24), linked, N-acetyl-D-glucosamine | cytosol_0 | 2.7.8.- | Latilactobacillus_sakei_ELA214065__testmultiplegenomes.RAST.CDS.672 | -
rxn05406_c0: 15-methyl-3-hydroxy-hexa-decanoyl-ACP hydro-lyase | 15-methyl-3-hydroxy-hexa-decanoyl-ACP <-> H2O + 15-methyl-trans-hexa-dec-2-enoyl-ACP | cytosol_0 | 4.2.1.0 | Latilactobacillus_sakei_ELA214065__testmultiplegenomes.RAST.CDS.345 or Latilactobacillus_sakei_ELA214065__testmultiplegenomes.RAST.CDS.338 | -
rxn05444_c0: 15-methyl-trans-hexa-dec-2-enoyl-ACP:NAD+ oxidoreductase (A-specific) | NADH + H+ + 15-methyl-trans-hexa-dec-2-enoyl-ACP -> NAD + 15-methyl-hexa-decanoyl-ACP | cytosol_0 | 1.3.1.0 | Latilactobacillus_sakei_ELA214065__testmultiplegenomes.RAST.CDS.334 | -
rxn13782_c0: Protein biosynthesis | -> Protein biosynthesis | cytosol_0 | - | (Latilactobacillus_sakei_ELA214065__testmultiplegenomes.RAST.CDS.521 and Latilactobacillus_sakei_ELA214065__testmultiplegenomes.RAST.CDS.735 and Latilactobacillus_sakei_ELA214065__testmultiplegenomes.RAST.CDS.734 and Latilactobacillus_sakei_ELA214065__testmultiplegenomes.RAST.CDS.537 and Latilactobacillus_sakei_ELA214065__testmultiplegenomes.RAST.CDS.520 and Latilactobacillus_sakei_ELA214065__testmultiplegenomes.RAST.CDS.704 and Latilactobacillus_sakei_ELA214065__testmultiplegenomes.RAST.CDS.930 and Latilactobacillus_sakei_ELA214065__testmultiplegenomes.RAST.CDS.550 and Latilactobacillus_sakei_ELA214065__testmultiplegenomes.RAST.CDS.540 and Latilactobacillus_sakei_ELA214065__testmultiplegenomes.RAST.CDS.1273 and Latilactobacillus_sakei_ELA214065__testmultiplegenomes.RAST.CDS.527 and Latilactobacillus_sakei_ELA214065__testmultiplegenomes.RAST.CDS.1406 and Latilactobacillus_sakei_ELA214065__testmultiplegenomes.RAST.CDS.718 and Latilactobacillus_sakei_ELA214065__testmultiplegenomes.RAST.CDS.440 and Latilactobacillus_sakei_ELA214065__testmultiplegenomes.RAST.CDS.534 and Latilactobacillus_sakei_ELA214065__testmultiplegenomes.RAST.CDS.1108 and Latilactobacillus_sakei_ELA214065__testmultiplegenomes.RAST.CDS.1427 and Latilactobacillus_sakei_ELA214065__testmultiplegenomes.RAST.CDS.273 and Latilactobacillus_sakei_ELA214065__testmultiplegenomes.RAST.CDS.529 and Latilactobacillus_sakei_ELA214065__testmultiplegenomes.RAST.CDS.543 and Latilactobacillus_sakei_ELA214065__testmultiplegenomes.RAST.CDS.1049 and Latilactobacillus_sakei_ELA214065__testmultiplegenomes.RAST.CDS.765 and Latilactobacillus_sakei_ELA214065__testmultiplegenomes.RAST.CDS.1383 and Latilactobacillus_sakei_ELA214065__testmultiplegenomes.RAST.CDS.389 and Latilactobacillus_sakei_ELA214065__testmultiplegenomes.RAST.CDS.544 and Latilactobacillus_sakei_ELA214065__testmultiplegenomes.RAST.CDS.1813 and Latilactobacillus_sakei_ELA214065__testmultiplegenomes.RAST.CDS.817 and Latilactobacillus_sakei_ELA214065__testmultiplegenomes.RAST.CDS.542 and Latilactobacillus_sakei_ELA214065__testmultiplegenomes.RAST.CDS.1558 and Latilactobacillus_sakei_ELA214065__testmultiplegenomes.RAST.CDS.528 and Latilactobacillus_sakei_ELA214065__testmultiplegenomes.RAST.CDS.727 and Latilactobacillus_sakei_ELA214065__testmultiplegenomes.RAST.CDS.815 and Latilactobacillus_sakei_ELA214065__testmultiplegenomes.RAST.CDS.531 and Latilactobacillus_sakei_ELA214065__testmultiplegenomes.RAST.CDS.255 and Latilactobacillus_sakei_ELA214065__testmultiplegenomes.RAST.CDS.216 and Latilactobacillus_sakei_ELA214065__testmultiplegenomes.RAST.CDS.1441 and Latilactobacillus_sakei_ELA214065__testmultiplegenomes.RAST.CDS.526 and Latilactobacillus_sakei_ELA214065__testmultiplegenomes.RAST.CDS.265 and Latilactobacillus_sakei_ELA214065__testmultiplegenomes.RAST.CDS.1815 and Latilactobacillus_sakei_ELA214065__testmultiplegenomes.RAST.CDS.535 and Latilactobacillus_sakei_ELA214065__testmultiplegenomes.RAST.CDS.699 and Latilactobacillus_sakei_ELA214065__testmultiplegenomes.RAST.CDS.536 and Latilactobacillus_sakei_ELA214065__testmultiplegenomes.RAST.CDS.1559 and Latilactobacillus_sakei_ELA214065__testmultiplegenomes.RAST.CDS.282 and Latilactobacillus_sakei_ELA214065__testmultiplegenomes.RAST.CDS.133 and Latilactobacillus_sakei_ELA214065__testmultiplegenomes.RAST.CDS.494 and Latilactobacillus_sakei_ELA214065__testmultiplegenomes.RAST.CDS.530 and Latilactobacillus_sakei_ELA214065__testmultiplegenomes.RAST.CDS.402 and Latilactobacillus_sakei_ELA214065__testmultiplegenomes.RAST.CDS.719 and Latilactobacillus_sakei_ELA214065__testmultiplegenomes.RAST.CDS.475 and Latilactobacillus_sakei_ELA214065__testmultiplegenomes.RAST.CDS.522 and Latilactobacillus_sakei_ELA214065__testmultiplegenomes.RAST.CDS.444 and Latilactobacillus_sakei_ELA214065__testmultiplegenomes.RAST.CDS.310 and Latilactobacillus_sakei_ELA214065__testmultiplegenomes.RAST.CDS.549 and (Latilactobacillus_sakei_ELA214065__testmultiplegenomes.RAST.CDS.1339 or Latilactobacillus_sakei_ELA214065__testmultiplegenomes.RAST.CDS.260) and Latilactobacillus_sakei_ELA214065__testmultiplegenomes.RAST.CDS.834 and Latilactobacillus_sakei_ELA214065__testmultiplegenomes.RAST.CDS.545 and Latilactobacillus_sakei_ELA214065__testmultiplegenomes.RAST.CDS.841 and Latilactobacillus_sakei_ELA214065__testmultiplegenomes.RAST.CDS.1403 and (Latilactobacillus_sakei_ELA214065__testmultiplegenomes.RAST.CDS.1382 or Latilactobacillus_sakei_ELA214065__testmultiplegenomes.RAST.CDS.1020) and Latilactobacillus_sakei_ELA214065__testmultiplegenomes.RAST.CDS.1824 and Latilactobacillus_sakei_ELA214065__testmultiplegenomes.RAST.CDS.1402 and Latilactobacillus_sakei_ELA214065__testmultiplegenomes.RAST.CDS.538 and Latilactobacillus_sakei_ELA214065__testmultiplegenomes.RAST.CDS.160 and (Latilactobacillus_sakei_ELA214065__testmultiplegenomes.RAST.CDS.532 or Latilactobacillus_sakei_ELA214065__testmultiplegenomes.RAST.CDS.452) and Latilactobacillus_sakei_ELA214065__testmultiplegenomes.RAST.CDS.159 and Latilactobacillus_sakei_ELA214065__testmultiplegenomes.RAST.CDS.533 and Latilactobacillus_sakei_ELA214065__testmultiplegenomes.RAST.CDS.541 and Latilactobacillus_sakei_ELA214065__testmultiplegenomes.RAST.CDS.546 and Latilactobacillus_sakei_ELA214065__testmultiplegenomes.RAST.CDS.1817 and Latilactobacillus_sakei_ELA214065__testmultiplegenomes.RAST.CDS.539 and Latilactobacillus_sakei_ELA214065__testmultiplegenomes.RAST.CDS.1557 and Latilactobacillus_sakei_ELA214065__testmultiplegenomes.RAST.CDS.518 and Latilactobacillus_sakei_ELA214065__testmultiplegenomes.RAST.CDS.215) or Latilactobacillus_sakei_ELA214065__testmultiplegenomes.RAST.CDS.925 or Latilactobacillus_sakei_ELA214065__testmultiplegenomes.RAST.CDS.264 or Latilactobacillus_sakei_ELA214065__testmultiplegenomes.RAST.CDS.274 | -
rxn03269_c0: dTDP-6-deoxy-L-mannose:NADP+ 4-oxidoreductase | NADP + GDP-L-rhamnose <-> NADPH + H+ + GDP-4-oxo-L-rhamnose | cytosol_0 | 1.1.1.133 | Latilactobacillus_sakei_ELA214065__testmultiplegenomes.RAST.CDS.1510 | -
rxn08073_c0: N-Acetyl-D-glucosamine(anhydrous)N-Acetylmuramyl-tripeptide amidase | H2O + N-Acetyl-D-glucosamine(anhydrous)N-Acetylmuramyl-tripeptide <-> L-alanine-D-glutamate-meso-2,6-diaminoheptanedioate + N-Acetyl-D-glucosamine(anhydrous)N-Acetylmuramic acid | cytosol_0 | - | Latilactobacillus_sakei_ELA214065__testmultiplegenomes.RAST.CDS.717 or Latilactobacillus_sakei_ELA214065__testmultiplegenomes.RAST.CDS.1570 | -
rxn08123_c0: anhydrous-N-Acetylmuramyl-tripeptide amidase | H2O + 1,6-anhydrous-N-Acetylmuramyl-tripeptide <-> L-alanine-D-glutamate-meso-2,6-diaminoheptanedioate + 1,6-anhydrous-N-Acetylmuramate | cytosol_0 | - | Latilactobacillus_sakei_ELA214065__testmultiplegenomes.RAST.CDS.717 or Latilactobacillus_sakei_ELA214065__testmultiplegenomes.RAST.CDS.1570 | -
rxn08124_c0: anhydrous-N-Acetylmuramyl-tetrapeptide amidase | H2O + 1,6-anhydrous-N-Acetylmuramyl-tetrapeptide <-> L-alanine-D-glutamate-meso-2,6-diaminoheptanedioate-D-alanine + 1,6-anhydrous-N-Acetylmuramate | cytosol_0 | - | Latilactobacillus_sakei_ELA214065__testmultiplegenomes.RAST.CDS.1570 or Latilactobacillus_sakei_ELA214065__testmultiplegenomes.RAST.CDS.717 | -
rxn10258_c0: isohexadecanoyl-Diacylglycerol kinase | ATP + 1,2-Diisohexadecanoyl-sn-glycerol -> ADP + 1,2-diisohexadecanoyl-sn-glycerol 3-phosphate | cytosol_0 | 2.7.1.107 | Latilactobacillus_sakei_ELA214065__testmultiplegenomes.RAST.CDS.731 | -
rxn10225_c0: isohexadecanoyl-phosphatidate cytidylyltransferase | CTP + 1,2-diisohexadecanoyl-sn-glycerol 3-phosphate -> PPi + H+ + CDP-1,2-diisohexadecanoylglycerol | cytosol_0 | 2.7.7.41 | Latilactobacillus_sakei_ELA214065__testmultiplegenomes.RAST.CDS.1267 | -
rxn08847_c0: Lysophospholipase L2 (2-acylglycerophosphoglycerol, n-C14:1) | H2O + 2-Acyl-sn-glycero-3-phosphoglycerol tetradec-7-enoyl -> H+ + Glycerophosphoglycerol + tetradecenoate | cytosol_0 | 3.1.1.5 | Latilactobacillus_sakei_ELA214065__testmultiplegenomes.RAST.CDS.1431 | -
rxn08299_c0: diacylglycerol kinase (n-C18:0) | ATP + 1,2-Diacyl-sn-glycerol dioctadecanoyl -> ADP + 1,2-dioctadecanoyl-sn-glycerol 3-phosphate | cytosol_0 | 2.7.1.107 | Latilactobacillus_sakei_ELA214065__testmultiplegenomes.RAST.CDS.731 | -
rxn08311_c0: CDP-diacylglycerol synthetase (n-C18:0) | CTP + 1,2-dioctadecanoyl-sn-glycerol 3-phosphate -> PPi + H+ + CDP-1,2-dioctadecanoylglycerol | cytosol_0 | 2.7.7.41 | Latilactobacillus_sakei_ELA214065__testmultiplegenomes.RAST.CDS.1267 | -
rxn01103_c0: 3-Phospho-D-glyceroyl phosphate phosphohydrolase | H2O + 1,3-Bisphospho-D-glycerate -> Phosphate + H+ + 3-Phosphoglycerate | cytosol_0 | 3.6.1.7 | Latilactobacillus_sakei_ELA214065__testmultiplegenomes.RAST.CDS.1387 | -
rxn00547_c0: ATP:D-fructose 6-phosphotransferase | ATP + D-Fructose -> ADP + H+ + D-fructose-6-phosphate | cytosol_0 | 2.7.1.1, 2.7.1.4 | Latilactobacillus_sakei_ELA214065__testmultiplegenomes.RAST.CDS.507 | -
rxn00558_c0: D glucose 6 phosphate aldose ketose isomerase | D-glucose-6-phosphate <-> D-fructose-6-phosphate | cytosol_0 | 5.3.1.9 | Latilactobacillus_sakei_ELA214065__testmultiplegenomes.RAST.CDS.982 or Latilactobacillus_sakei_ELA214065__testmultiplegenomes.RAST.CDS.981 or Latilactobacillus_sakei_ELA214065__testmultiplegenomes.RAST.CDS.1194 | -
rxn00559_c0: D mannose 6 phosphate aldose ketose isomerase | D-mannose-6-phosphate <-> D-fructose-6-phosphate | cytosol_0 | 5.3.1.8 | Latilactobacillus_sakei_ELA214065__testmultiplegenomes.RAST.CDS.1160 | -
rxn08025_c0: Arbutin 6-phosphate glucohydrolase | H2O + Arbutin-6P <-> D-glucose-6-phosphate + Quinol | cytosol_0 | 3.2.1.86 | Latilactobacillus_sakei_ELA214065__testmultiplegenomes.RAST.CDS.1543 or Latilactobacillus_sakei_ELA214065__testmultiplegenomes.RAST.CDS.1857 or Latilactobacillus_sakei_ELA214065__testmultiplegenomes.RAST.CDS.1856 | -
rxn09992_c0: 6 phospho beta glucosidase | H2O + Salicin-6P -> D-glucose-6-phosphate + Saligenin | cytosol_0 | - | Latilactobacillus_sakei_ELA214065__testmultiplegenomes.RAST.CDS.1856 or Latilactobacillus_sakei_ELA214065__testmultiplegenomes.RAST.CDS.1857 or Latilactobacillus_sakei_ELA214065__testmultiplegenomes.RAST.CDS.1543 | -
rxn10253_c0: isoheptadecanoyl-Diacylglycerol kinase | ATP + 1,2-Diisoheptadecanoyl-sn-glycerol <-> ADP + 1,2-diisoheptadecanoyl-sn-glycerol 3-phosphate | cytosol_0 | 2.7.1.107 | Latilactobacillus_sakei_ELA214065__testmultiplegenomes.RAST.CDS.731 | -
rxn10220_c0: isoheptadecanoyl-phosphatidate cytidylyltransferase | CTP + 1,2-diisoheptadecanoyl-sn-glycerol 3-phosphate -> PPi + H+ + CDP-1,2-diisoheptadecanoylglycerol | cytosol_0 | 2.7.7.41 | Latilactobacillus_sakei_ELA214065__testmultiplegenomes.RAST.CDS.1267 | -
rxn07979_c0: 3-hydroxyacyl-[acyl-carrier-protein] dehydratase (n-C18:0) | R-3-Hydroxyoctadecanoyl-acyl-carrierprotein- <-> H2O + trans-octadec-2-enoyl-[acyl-carrier protein] | cytosol_0 | 4.2.1.61 | Latilactobacillus_sakei_ELA214065__testmultiplegenomes.RAST.CDS.338 or Latilactobacillus_sakei_ELA214065__testmultiplegenomes.RAST.CDS.345 | -
rxn08396_c0: enoyl-[acyl-carrier-protein] reductase (NADH) (n-C18:0) | NADH + H+ + trans-octadec-2-enoyl-[acyl-carrier protein] <-> NAD + Octadecanoyl-ACP | cytosol_0 | 1.3.1.9 | Latilactobacillus_sakei_ELA214065__testmultiplegenomes.RAST.CDS.334 | -
rxn05373_c0: 10-methyl-3-hydroxy-dodecanoyl-ACP hydro-lyase | 10-methyl-3-hydroxy-dodecanoyl-ACP <-> H2O + 10-methyl-trans-dodec-2-enoyl-ACP | cytosol_0 | 4.2.1.0 | Latilactobacillus_sakei_ELA214065__testmultiplegenomes.RAST.CDS.345 or Latilactobacillus_sakei_ELA214065__testmultiplegenomes.RAST.CDS.338 | -
rxn05436_c0: 10-methyl-trans-dodec-2-enoyl-ACP:NAD+ oxidoreductase (A-specific) | NADH + H+ + 10-methyl-trans-dodec-2-enoyl-ACP -> NAD + 10-methyl-dodecanoyl-ACP | cytosol_0 | 1.3.1.0 | Latilactobacillus_sakei_ELA214065__testmultiplegenomes.RAST.CDS.334 | -
rxn05460_c0: 3-Oxooctodecanoyl-ACP:malonyl-[acyl-carrier-protein] C-acyltransferase (decarboxylating) | hexadecanoyl-acp + Malonyl-acyl-carrierprotein- -> CO2 + ACP + 3-Oxooctodecanoyl-ACP | cytosol_0 | 2.3.1.0 | Latilactobacillus_sakei_ELA214065__testmultiplegenomes.RAST.CDS.340 | -
rxn05461_c0: 3-Hydroxyoctodecanoyl-ACP:NADP+ oxidoreductase | NADPH + H+ + 3-Oxooctodecanoyl-ACP <-> NADP + 3-Hydroxyoctodecanoyl-ACP | cytosol_0 | 1.1.1.0 | Latilactobacillus_sakei_ELA214065__testmultiplegenomes.RAST.CDS.341 | -
rxn05462_c0: trans-Octodec-2-enoyl-ACP hydro-lyase | 3-Hydroxyoctodecanoyl-ACP <-> H2O + trans-Octodec-2-enoyl-ACP | cytosol_0 | 4.2.1.0 | Latilactobacillus_sakei_ELA214065__testmultiplegenomes.RAST.CDS.338 or Latilactobacillus_sakei_ELA214065__testmultiplegenomes.RAST.CDS.345 | -
rxn04132_c0: rxn04132 | H2O + 5-Hydroxyisourate -> CO2 + H+ + (R)-Allantoin | cytosol_0 | - | unknown gene | -
rxn10257_c0: anteisopentadecanoyl-Diacylglycerol kinase | ATP + 1,2-Dianteisopentadecanoyl-sn-glycerol <-> ADP + 1,2-dianteisopentadecanoyl-sn-glycerol 3-phosphate | cytosol_0 | 2.7.1.107 | Latilactobacillus_sakei_ELA214065__testmultiplegenomes.RAST.CDS.731 | -
rxn10224_c0: anteisopentadecanoyl-phosphatidate cytidylyltransferase | CTP + 1,2-dianteisopentadecanoyl-sn-glycerol 3-phosphate -> PPi + H+ + CDP-1,2-dianteisopentadecanoylglycerol | cytosol_0 | 2.7.7.41 | Latilactobacillus_sakei_ELA214065__testmultiplegenomes.RAST.CDS.1267 | -
rxn09010_c0: 5'-nucleotidase (dIMP) | H2O + dIMP -> Phosphate + Deoxyinosine | cytosol_0 | 3.1.3.5 | Latilactobacillus_sakei_ELA214065__testmultiplegenomes.RAST.CDS.641 | -
rxn10296_c0: anteisopentadecanoyl-lipoteichoic acid synthesis (n=24), linked, unsubstituted | 24 CDPglycerol + Diglucosyl-1,2 dianteisopentadecanoylglycerol <-> 24 CMP + 24 H+ + Anteisopentadecanoyllipoteichoic acid (n=24), linked, unsubstituted | cytosol_0 | 2.7.8.12 | Latilactobacillus_sakei_ELA214065__testmultiplegenomes.RAST.CDS.1589 | -
rxn10314_c0: anteisopentadecanoyl-lipoteichoic acid synthesis (n=24), linked, N-acetylglucosamine substituted | 24 UDP-N-acetylglucosamine + Anteisopentadecanoyllipoteichoic acid (n=24), linked, unsubstituted <-> 24 UDP + Anteisopentadecanoyllipoteichoic acid (n=24), linked, N-acetyl-D-glucosamine | cytosol_0 | 2.7.8.- | Latilactobacillus_sakei_ELA214065__testmultiplegenomes.RAST.CDS.672 | -
rxn10293_c0: anteisoheptadecanoyl-lipoteichoic acid synthesis (n=24), linked, unsubstituted | 24 CDPglycerol + Diglucosyl-1,2 dianteisoheptadecanoylglycerol <-> 24 CMP + 24 H+ + Anteisoheptadecanoyllipoteichoic acid (n=24), linked, unsubstituted | cytosol_0 | 2.7.8.12 | Latilactobacillus_sakei_ELA214065__testmultiplegenomes.RAST.CDS.1589 | -
rxn08840_c0: Lysophospholipase L2 (2-acylglycerophosphoethanolamine, n-C14:1) | H2O + 2-Acyl-sn-glycero-3-phosphoethanolamine tetradec-7-enoyl -> H+ + Glycerophosphoethanolamine + tetradecenoate | cytosol_0 | 3.1.1.5 | Latilactobacillus_sakei_ELA214065__testmultiplegenomes.RAST.CDS.1431 | -
rxn05441_c0: 9-methyl-trans-dec-2-enoyl-ACP:NAD+ oxidoreductase (A-specific) | NADH + H+ + 9-methyl-trans-dec-2-enoyl-ACP -> NAD + 9-methyl-decanoyl-ACP | cytosol_0 | 1.3.1.0 | Latilactobacillus_sakei_ELA214065__testmultiplegenomes.RAST.CDS.334 | -
rxn05445_c0: 4-methyl-trans-pent-2-enoyl-ACP:NAD+ oxidoreductase (A-specific) | NADH + H+ + 4-methyl-trans-pent-2-enoyl-ACP -> NAD + 4-methyl-pentanoyl-ACP | cytosol_0 | 1.3.1.0 | Latilactobacillus_sakei_ELA214065__testmultiplegenomes.RAST.CDS.334 | -
rxn05449_c0: 12-methyl-trans-tridec-2-enoyl-ACP:NAD+ oxidoreductase (A-specific) | NADH + H+ + 12-methyl-trans-tridec-2-enoyl-ACP -> NAD + 12-methyl-tridecanoyl-ACP | cytosol_0 | 1.3.1.0 | Latilactobacillus_sakei_ELA214065__testmultiplegenomes.RAST.CDS.334 | -
rxn10295_c0: isopentadecanoyl-lipoteichoic acid synthesis (n=24), linked, unsubstituted | 24 CDPglycerol + Diglucosyl-1,2 diisopentadecanoylglycerol <-> 24 CMP + 24 H+ + Isopentadecanoyllipoteichoic acid (n=24), linked, unsubstituted | cytosol_0 | 2.7.8.12 | Latilactobacillus_sakei_ELA214065__testmultiplegenomes.RAST.CDS.1589 | -
rxn10313_c0: isopentadecanoyl-lipoteichoic acid synthesis (n=24), linked, N-acetylglucosamine substituted | 24 UDP-N-acetylglucosamine + Isopentadecanoyllipoteichoic acid (n=24), linked, unsubstituted <-> 24 UDP + Isopentadecanoyllipoteichoic acid (n=24), linked, N-acetyl-D-glucosamine | cytosol_0 | 2.7.8.- | Latilactobacillus_sakei_ELA214065__testmultiplegenomes.RAST.CDS.672 | -
rxn05361_c0: 4-methyl-3-hydroxy-hexanoyl-ACP hydro-lyase | 4-methyl-3-hydroxy-hexanoyl-ACP <-> H2O + 4-methyl-trans-hex-2-enoyl-ACP | cytosol_0 | 4.2.1.0 | Latilactobacillus_sakei_ELA214065__testmultiplegenomes.RAST.CDS.345 or Latilactobacillus_sakei_ELA214065__testmultiplegenomes.RAST.CDS.338 | -
rxn05433_c0: 4-methyl-trans-hex-2-enoyl-ACP:NAD+ oxidoreductase (A-specific) | NADH + H+ + 4-methyl-trans-hex-2-enoyl-ACP -> NAD + 4-methyl-hexanoyl-ACP | cytosol_0 | 1.3.1.0 | Latilactobacillus_sakei_ELA214065__testmultiplegenomes.RAST.CDS.334 | -
rxn08819_c0: Lysophospholipase L2 (2-acylglycerophosphotidate, n-C14:1) | H2O + 2-tetradec-7-enoyl-sn-glycerol 3-phosphate -> 2 H+ + Glycerol-3-phosphate + tetradecenoate | cytosol_0 | 3.1.1.5 | Latilactobacillus_sakei_ELA214065__testmultiplegenomes.RAST.CDS.1431 | -
rxn08898_c0: murein D,D-endopeptidase (murein4px4px4p) (periplasm) | H2O + three disacharide linked murein units (tetrapeptide crosslinked tetrapeptide (A2pm->D-ala) & tetrapeptide corsslinked tetrapeptide (A2pm->D-ala)) (middle of chain) <-> three disacharide linked murein units (tetrapeptide crosslinked tetrapeptide (A2pm->D-ala), one uncrosslinked tetrapaptide) (middle of chain) | cytosol_0 | - | Latilactobacillus_sakei_ELA214065__testmultiplegenomes.RAST.CDS.464 or Latilactobacillus_sakei_ELA214065__testmultiplegenomes.RAST.CDS.291 | -
rxn08294_c0: diacylglycerol kinase (n-C12:0) | ATP + 1,2-Diacyl-sn-glycerol didodecanoyl -> ADP + 1,2-didodecanoyl-sn-glycerol 3-phosphate | cytosol_0 | 2.7.1.107 | Latilactobacillus_sakei_ELA214065__testmultiplegenomes.RAST.CDS.731 | -
rxn08306_c0: CDP-diacylglycerol synthetase (n-C12:0) | CTP + 1,2-didodecanoyl-sn-glycerol 3-phosphate -> PPi + H+ + CDP-1,2-didodecanoylglycerol | cytosol_0 | 2.7.7.41 | Latilactobacillus_sakei_ELA214065__testmultiplegenomes.RAST.CDS.1267 | -
rxn00608_c0: 6 phospho beta D glucosyl 1 4 D glucose 6 phosphoglucohydrolase | H2O + cellobiose 6-phoshate -> D-Glucose + D-glucose-6-phosphate | cytosol_0 | 3.2.1.86 | Latilactobacillus_sakei_ELA214065__testmultiplegenomes.RAST.CDS.1543 or Latilactobacillus_sakei_ELA214065__testmultiplegenomes.RAST.CDS.1856 or Latilactobacillus_sakei_ELA214065__testmultiplegenomes.RAST.CDS.1857 | -
rxn05447_c0: 8-methyl-trans-non-2-enoyl-ACP:NAD+ oxidoreductase (A-specific) | NADH + H+ + 8-methyl-trans-non-2-enoyl-ACP -> NAD + 8-methyl-nonanoyl-ACP | cytosol_0 | 1.3.1.0 | Latilactobacillus_sakei_ELA214065__testmultiplegenomes.RAST.CDS.334 | -
rxn10290_c0: myristoyl-lipoteichoic acid synthesis (n=24), linked, unsubstituted | 24 CDPglycerol + Diglucosyl-1,2 dimyristoylglycerol <-> 24 CMP + 24 H+ + Myristoyllipoteichoic acid (n=24), linked, unsubstituted | cytosol_0 | 2.7.8.12 | Latilactobacillus_sakei_ELA214065__testmultiplegenomes.RAST.CDS.1589 | -
rxn10299_c0: myristoyl-lipoteichoic acid synthesis (n=24), linked, glucose substituted | 24 UDP-glucose + Myristoyllipoteichoic acid (n=24), linked, unsubstituted <-> 24 UDP + Myristoyllipoteichoic acid (n=24), linked, glucose substituted | cytosol_0 | 2.4.1.52 | Latilactobacillus_sakei_ELA214065__testmultiplegenomes.RAST.CDS.1586 | -
rxn10308_c0: myristoyl-lipoteichoic acid synthesis (n=24), linked, N-acetylglucosamine substituted | 24 UDP-N-acetylglucosamine + Myristoyllipoteichoic acid (n=24), linked, unsubstituted <-> 24 UDP + Myristoyllipoteichoic acid (n=24), linked, N-acetyl-D-glucosamine | cytosol_0 | 2.7.8.- | Latilactobacillus_sakei_ELA214065__testmultiplegenomes.RAST.CDS.672 | -
rxn03409_c0: Undecaprenyl-diphospho-N-acetylmuramoyl-(N-acetylglucosamine)- | ATP + NH3 + Undecaprenyl-diphospho-N-acetylmuramoyl--N-acetylglucosamine-L-ala-D-glu-meso-2-6-diaminopimeloyl-D-ala-D-ala -> ADP + Phosphate + H+ + Undecaprenyl-diphospho-N-acetylmuramoyl-(N-acetylglucosamine)-L-alanyl-D-glutaminyl-meso-2,6-diaminopimeloyl-D-alanyl-D-alanine | cytosol_0 | 6.3.1.2 | Latilactobacillus_sakei_ELA214065__testmultiplegenomes.RAST.CDS.1327 | -
rxn10192_c0: CDP-glycerol:poly(glycerophosphate) glycerophosphotransferase | 45 CDPglycerol + N-Acetyl-beta-D-mannosaminyl-1,4-N-acetyl-D- glucosaminyldiphosphoundecaprenol <-> 45 CMP + 45 H+ + Prenol-45n teichoic acid | cytosol_0 | 2.7.8.12 | Latilactobacillus_sakei_ELA214065__testmultiplegenomes.RAST.CDS.1589 | -
rxn10193_c0: Poly(glycerol-phosphate) alpha-glucosyltransferase | 45 UDP-glucose + Prenol-45n teichoic acid <-> 45 UDP + Prenol-45n teichoic acid-glucose substituted | cytosol_0 | 2.4.1.52 | Latilactobacillus_sakei_ELA214065__testmultiplegenomes.RAST.CDS.1586 | -
rxn10052_c0: adenylate kinase (Inorganic triphosphate) | AMP + Triphosphate <-> ADP + PPi | cytosol_0 | - | Latilactobacillus_sakei_ELA214065__testmultiplegenomes.RAST.CDS.524 | -
rxn04133_c0: rxn04133 | H2O + 5-Hydroxyisourate -> CO2 + H+ + Allantoin | cytosol_0 | - | unknown gene | -
rxn07977_c0: 3-hydroxyacyl-[acyl-carrier-protein] dehydratase (n-C14:1) | (R)-3-hydroxy-cis-myristol-7-eoyl-[acyl-carrier protein] <-> H2O + trans-3-cis-7-myristoleoyl-[acyl-carrier protein] | cytosol_0 | 4.2.1.61 | Latilactobacillus_sakei_ELA214065__testmultiplegenomes.RAST.CDS.338 or Latilactobacillus_sakei_ELA214065__testmultiplegenomes.RAST.CDS.345 | -
rxn10289_c0: palmitoyl-lipoteichoic acid synthesis (n=24), linked, unsubstituted | 24 CDPglycerol + Diglucosyl-1,2 dipalmitoylglycerol <-> 24 CMP + 24 H+ + Palmitoyllipoteichoic acid (n=24), linked, unsubstituted | cytosol_0 | 2.7.8.12 | Latilactobacillus_sakei_ELA214065__testmultiplegenomes.RAST.CDS.1589 | -
rxn10298_c0: palmitoyl-lipoteichoic acid synthesis (n=24), linked, glucose substituted | 24 UDP-glucose + Palmitoyllipoteichoic acid (n=24), linked, unsubstituted <-> 24 UDP + Palmitoyllipoteichoic acid (n=24), linked, glucose substituted | cytosol_0 | 2.4.1.52 | Latilactobacillus_sakei_ELA214065__testmultiplegenomes.RAST.CDS.1586 | -
rxn10307_c0: palmitoyl-lipoteichoic acid synthesis (n=24), linked, N-acetylglucosamine substituted | 24 UDP-N-acetylglucosamine + Palmitoyllipoteichoic acid (n=24), linked, unsubstituted <-> 24 UDP + Palmitoyllipoteichoic acid (n=24), linked, N-acetyl-D-glucosamine | cytosol_0 | 2.7.8.- | Latilactobacillus_sakei_ELA214065__testmultiplegenomes.RAST.CDS.672 | -
rxn10255_c0: isotetradecanoyl-Diacylglycerol kinase | ATP + 1,2-Diisotetradecanoyl-sn-glycerol <-> ADP + 1,2-diisotetradecanoyl-sn-glycerol 3-phosphate | cytosol_0 | 2.7.1.107 | Latilactobacillus_sakei_ELA214065__testmultiplegenomes.RAST.CDS.731 | -
rxn10222_c0: isotetradecanoyl-phosphatidate cytidylyltransferase | CTP + 1,2-diisotetradecanoyl-sn-glycerol 3-phosphate -> PPi + H+ + CDP-1,2-diisotetradecanoylglycerol | cytosol_0 | 2.7.7.41 | Latilactobacillus_sakei_ELA214065__testmultiplegenomes.RAST.CDS.1267 | -
rxn08295_c0: diacylglycerol kinase (n-C14:0) | ATP + 1,2-Diacyl-sn-glycerol ditetradecanoyl -> ADP + 1,2-ditetradecanoyl-sn-glycerol 3-phosphate | cytosol_0 | 2.7.1.107 | Latilactobacillus_sakei_ELA214065__testmultiplegenomes.RAST.CDS.731 | -
rxn08307_c0: CDP-diacylglycerol synthetase (n-C14:0) | CTP + 1,2-ditetradecanoyl-sn-glycerol 3-phosphate -> PPi + H+ + CDP-1,2-ditetradecanoylglycerol | cytosol_0 | 2.7.7.41 | Latilactobacillus_sakei_ELA214065__testmultiplegenomes.RAST.CDS.1267 | -
rxn08298_c0: diacylglycerol kinase (n-C16:1) | ATP + 1,2-Diacyl-sn-glycerol dihexadec-9-enoyl -> ADP + 1,2-dihexadec-9-enoyl-sn-glycerol 3-phosphate | cytosol_0 | 2.7.1.107 | Latilactobacillus_sakei_ELA214065__testmultiplegenomes.RAST.CDS.731 | -
rxn08310_c0: CDP-diacylglycerol synthetase (n-C16:1) | CTP + 1,2-dihexadec-9-enoyl-sn-glycerol 3-phosphate -> PPi + H+ + CDP-1,2-dihexadec-9-enoylglycerol | cytosol_0 | 2.7.7.41 | Latilactobacillus_sakei_ELA214065__testmultiplegenomes.RAST.CDS.1267 | -
rxn23589_c0: RXN-13329 | NH3 + Glyoxalate -> H2O + Iminoglycine | cytosol_0 | - | unknown gene | -
rxn08502_e0: enterobactin Fe(III) binding (spontaneous) | Enterobactin + fe3 -> Fe-enterochlin | extracellular_0 | - | unknown gene | -
rxn12008_c0: rxn12008 | all-trans-Heptaprenyl diphosphate + Isopentenyldiphosphate -> Farnesylfarnesylgeraniol + H+ + PPi | cytosol_0 | 2.5.1.- | unknown gene | -
rxn04675_c0: menaquinone biosynthesis protein related | Isochorismate + H+ + 2-Oxoglutarate -> SHCHC + Pyruvate + CO2 | cytosol_0 | 2.5.1.64, 4.1.1.71, 4.1.3.- | unknown gene | -
rxn02898_c0: O-Succinylbenzoyl-CoA 1,4-dihydroxy-2-naphthoate-lyase | Succinylbenzoyl-CoA -> 1-4-Dihydroxy-2-naphthoate + CoA | cytosol_0 | 4.1.3.36 | unknown gene | -
rxn12225_c0: 2-octaprenylphenol hydroxylase | 2 2-Octaprenylphenol + O2 -> 2 2-Octaprenyl-6-hydroxyphenol | cytosol_0 | - | unknown gene | -
rxn00137_c0: Adenosine 3 5 bisphosphate 3 phosphohydrolase | H2O + Adenosine 3-5-bisphosphate -> Phosphate + AMP | cytosol_0 | 3.1.3.7 | unknown gene | -
rxn08708_c0: LPS heptose kinase I (LPS core synthesis) | ATP + heptosyl-heptosyl-kdo2-lipidA -> phospho-heptosyl-heptosyl-kdo2-lipidA + 4 H+ + ADP | cytosol_0 | - | unknown gene | -
rxn08712_c0: heptosyltransferase III (LPS core synthesis) | phospho-heptosyl-heptosyl-kdo2-lipidA + ADP-L-glycero-D-manno-heptose -> heptosyl-phospho-heptosyl-heptosyl-kdo2-lipidA + ADP | cytosol_0 | - | unknown gene | -
rxn08709_c0: LPS heptose kinase II (LPS core synthesis) | heptosyl-phospho-heptosyl-heptosyl-kdo2-lipidA + ATP -> phospho-heptosyl-phospho-heptosyl-heptosyl-kdo2-lipidA + ADP + H+ | cytosol_0 | - | unknown gene | -
rxn08954_c0: 3-deoxy-D-manno-octulosonic acid transferase III (LPS core biosynthesis) | CMP-KDO + phospho-heptosyl-phospho-heptosyl-heptosyl-kdo2-lipidA -> CMP + H+ + kdo-phospho-heptosyl-phospho-heptosyl-heptosyl-kdo2-lipidA | cytosol_0 | - | unknown gene | -
rxn09225_c0: rhamnosyltransferase I (LPS core biosynthesis) | dTDP-rhamnose + kdo-phospho-heptosyl-phospho-heptosyl-heptosyl-kdo2-lipidA + 4 H+ -> dTDP + inner core oligosaccharide lipid A | cytosol_0 | - | unknown gene | -
rxn08618_c0: glucosyltransferase I (LPS core synthesis) | UDP-glucose + inner core oligosaccharide lipid A -> 4 H+ + glucosyl-inner core oligosaccharide lipid A + UDP | cytosol_0 | - | unknown gene | -
rxn08583_c0: galactosyltransferase I (LPS core synthesis) | glucosyl-inner core oligosaccharide lipid A + UDP-glucose -> galactosyl-glucosyl-inner core oligosaccharide lipid A + UDP | cytosol_0 | - | unknown gene | -
rxn08619_c0: glucosyltransferase II (LPS core synthesis) | galactosyl-glucosyl-inner core oligosaccharide lipid A + UDP-glucose -> UDP + glucosyl-galactosyl-glucosyl-inner core oligosaccharide lipid A | cytosol_0 | - | unknown gene | -
rxn08620_c0: glucosyltransferase III (LPS core synthesis) | UDP-glucose + glucosyl-galactosyl-glucosyl-inner core oligosaccharide lipid A -> glucosyl-glucosyl-galactosyl-glucosyl-inner core oligosaccharide lipid A + UDP | cytosol_0 | - | unknown gene | -
rxn08713_c0: heptosyltransferase IV (LPS core synthesis) | ADP-L-glycero-D-manno-heptose + glucosyl-glucosyl-galactosyl-glucosyl-inner core oligosaccharide lipid A -> core oligosaccharide lipid A + ADP | cytosol_0 | - | unknown gene | -
rxn12224_c0: 2-octaprenyl-6-methoxyphenol hydroxylase | 2-Octaprenyl-6-methoxyphenol + O2 -> H2O + 2-Octaprenyl-6-methoxy-1,4-benzoquinone | cytosol_0 | - | unknown gene | -
rxn06672_c0: biotin-carboxyl-carrier-protein:carbon-dioxide ligase (ADP-forming) | ATP + H2CO3 + Holo-[carboxylase] -> ADP + Phosphate + H+ + Carboxybiotin-carboxyl-carrier protein | cytosol_0 | 6.3.4.14 | Latilactobacillus_sakei_ELA214065__testmultiplegenomes.RAST.CDS.1242 and Latilactobacillus_sakei_ELA214065__testmultiplegenomes.RAST.CDS.339 and Latilactobacillus_sakei_ELA214065__testmultiplegenomes.RAST.CDS.337 | -
rxn06673_c0: Acetyl-CoA:carbon-dioxide ligase (ADP-forming) | Acetyl-CoA + Carboxybiotin-carboxyl-carrier protein -> Malonyl-CoA + Holo-[carboxylase] | cytosol_0 | 6.4.1.2 | Latilactobacillus_sakei_ELA214065__testmultiplegenomes.RAST.CDS.335 and Latilactobacillus_sakei_ELA214065__testmultiplegenomes.RAST.CDS.336 | -